Clostridium acetobutylicum ATCC 824 (jmcamza/biotech-strains-gems): Alternate Carbon Metabolism
Organism: Clostridium acetobutylicum ATCC 824
80 reactions and 74 genes.
The model file names no subsystems; reactions are grouped by the subsystem or pathway that their identifiers have in BiGG, VMH, KEGG or MetaCyc, so a group may be only a fragment of its pathway.

1. 2hh24dd hydratase (2HH24DDH1)
   H2O + 2-Hydroxyhepta-2-4-dienedioate → 2,4-Dihydroxyhept-2-enedioate  (cytosol)
   Genes: NP_346980.1

2. 2,4-dihydroxyhept-2-ene-1,7-dioic acid aldolase (DHEDAA), EC 4.1.2.52
   2,4-Dihydroxyhept-2-enedioate → Pyruvate + Succinic semialdehyde  (cytosol)

3. 5-dehydro-D-gluconate reductase (5DGLCNR), EC 1.1.1.69
   5-Dehydro-D-gluconate + H+ + NADPH ⇌ D-Gluconate + NADP+  (cytosol)
   Genes: NP_349214.1

4. Arabinose-5-phosphate isomerase (A5PISO), EC 5.3.1.13
   D-Ribulose 5-phosphate ⇌ D-Arabinose 5-phosphate  (cytosol)

5. Arbutin 6-phosphate glucohydrolase (AB6PGH), EC 3.2.1.86
   Arbutin 6-phosphate + H2O → D-Glucose 6-phosphate + Hydroquinone  (cytosol)
   Genes: NP_348033.1

6. Fructoselysine phosphate deglycase (FRULYSDG)
   Fructoselysine Phosphate + H2O ⇌ D-Glucose 6-phosphate + L-Lysine  (cytosol)
   Genes: NP_350087.1

7. Phosphoglucomutase (PGMT), EC 5.4.2.5
   D-Glucose 1-phosphate ⇌ D-Glucose 6-phosphate  (cytosol)
   Genes: NP_347269.1 or NP_347349.1 or NP_347491.1

8. Acetyl-CoA:acetoacetyl-CoA transferase (ACACCT), EC 2.8.3.8
   Acetoacetate + Acetyl-CoA → Acetoacetyl-CoA + Acetate  (cytosol)
   Genes: NP_149326.1 and NP_149327.1

9. N-acetylmuramate 6-phosphate hydrolase (ACM6PH), EC 4.2.1.126
   N-acetylmuramate 6-phosphate + H2O → N-Acetyl-D-glucosamine 6-phosphate + D-Lactate  (cytosol)
   Genes: NP_346817.1

10. N-acetylglucosamine-6-phosphate deacetylase (AGDC), EC 3.5.1.25
   N-Acetyl-D-glucosamine 6-phosphate + H2O → Acetate + D-Glucosamine 6-phosphate  (cytosol)
   Genes: NP_346830.1

11. Glucosamine-6-phosphate deaminase (G6PDA), EC 3.5.99.6
   D-Glucosamine 6-phosphate + H2O → D-Fructose 6-phosphate + Ammonium  (cytosol)
   Genes: NP_346829.1

12. D-fructose 6-phosphate phosphatase (F6PP)
   D-Fructose 6-phosphate + H2O → D-Fructose + Phosphate  (cytosol)
   Genes: NP_347161.1

13. Hexokinase (D-fructose:ATP) (HEX7), EC 2.7.1.4
   ATP + D-Fructose → ADP + D-Fructose 6-phosphate + H+  (cytosol)
   Genes: NP_347064.1 or NP_348150.1

14. Mannitol-1-phosphate 5-dehydrogenase (M1PD), EC 1.1.1.17
   D-Mannitol 1-phosphate + NAD+ ⇌ D-Fructose 6-phosphate + H+ + NADH  (cytosol)
   Genes: NP_346801.1

15. Mannose-6-phosphate isomerase (MAN6PI), EC 5.3.1.8
   D-Mannose 6-phosphate ⇌ D-Fructose 6-phosphate  (cytosol)
   Genes: NP_349520.1 or NP_349582.1 or NP_349658.1

16. N-acetylmannosamine 6-phosphate epimerase (AMANAPEr), EC 5.1.3.9
   N-Acetyl-D-mannosamine 6-phosphate ⇌ N-Acetyl-D-glucosamine 6-phosphate  (cytosol)

17. N-Acetylneuraminate lyase (ACNML), EC 4.1.3.3
   N-Acetylneuraminate → N-Acetyl-D-mannosamine + Pyruvate  (cytosol)

18. N-acetyl-D-mannosamine kinase (AMANK), EC 2.7.1.60
   N-Acetyl-D-mannosamine + ATP → N-Acetyl-D-mannosamine 6-phosphate + ADP + H+  (cytosol)
   Genes: NP_347723.1

19. Alcohol dehydrogenase (glycerol) (ALCD19), EC 1.1.1.72
   D-Glyceraldehyde + H+ + NADH ⇌ Glycerol + NAD+  (cytosol)
   Genes: NP_149223.1

20. Glycerol kinase (GLYK), EC 2.7.1.30
   ATP + Glycerol → ADP + Glycerol 3-phosphate + H+  (cytosol)
   Genes: NP_347950.1

21. Glycerol-3-phosphate dehydrogenase (NADP) (G3PD2), EC 1.1.1.94
   Glycerol 3-phosphate + NADP+ ⇌ Dihydroxyacetone phosphate + H+ + NADPH  (cytosol)
   Genes: NP_348338.1

22. Tagatose-bisphosphate aldolase (TGBPA), EC 4.1.2.40
   D-Tagatose 1,6-biphosphate ⇌ Dihydroxyacetone phosphate + Glyceraldehyde 3-phosphate  (cytosol)

23. Glycerol-3-phosphatase (G3PT), EC 3.1.3.21
   Glycerol 3-phosphate + H2O → Glycerol + Phosphate  (cytosol)
   Genes: NP_347161.1

24. Alcohol dehydrogenase (butanol) (ALCD4), EC 1.1.1, 1.1.1.-
   NAD+ + Butanol ⇌ Butanal + H+ + NADH  (cytosol)
   Genes: NP_149199.1 or NP_149223.1

25. Aldehyde dehydrogenase (butanal, NAD) (ALDD4)
   Butanal + H2O + NAD+ → Butyrate (n-C4:0) + 2 H+ + NADH  (cytosol)
   Genes: NP_350239.1

26. Acetyl-CoA:butyrate-CoA transferase (BUTCT), EC 2.8.3.8
   Acetyl-CoA + Butyrate (n-C4:0) → Acetate + Butanoyl-CoA  (cytosol)
   Genes: NP_149326.1 and NP_149327.1

27. Allantoate amidohydrolase (ALLTAMH), EC 3.5.3.9
   Allantoate + 2 H+ + 2 H2O → CO2 + 2 Ammonium + (-)-Ureidoglycolate  (cytosol)

28. Altronate hydrolase (ALTRH), EC 4.2.1.7
   D-Altronate → 2-Dehydro-3-deoxy-D-gluconate + H2O  (cytosol)
   Genes: NP_347333.1

29. 2-dehydro-3-deoxygluconokinase (DDGLK), EC 2.7.1.45
   2-Dehydro-3-deoxy-D-gluconate + ATP → 2-Dehydro-3-deoxy-D-gluconate 6-phosphate + ADP + H+  (cytosol)
   Genes: NP_347035.1 or NP_349291.1

30. L-fucose isomerase (ARABDI), EC 5.3.1.3
   D Arabinose ⇌ D-Ribulose  (cytosol)
   Genes: NP_348461.1

31. L-arabinose isomerase (ARAI), EC 5.3.1.4
   L-Arabinose ⇌ L-Ribulose  (cytosol)
   Genes: NP_347970.1

32. L-ribulokinase (L-ribulose) (RBK_L1), EC 2.7.1.16
   ATP + L-Ribulose → ADP + H+ + L-Ribulose 5-phosphate  (cytosol)
   Genes: NP_347972.1

33. L-ribulose-phosphate 4-epimerase (RBP4E), EC 5.1.3.4
   L-Ribulose 5-phosphate ⇌ D-Xylulose 5-phosphate  (cytosol)
   Genes: NP_347969.1

34. Arginine deiminase (ARGDr), EC 3.5.3.6
   L-Arginine + H2O → L-Citrulline + Ammonium  (cytosol)
   Genes: NP_347016.1

35. 6-phospho-beta-glucosidase (BGLA1)
   H2O + 6pgg c → D-Glucose 6-phosphate + D-Glucose  (cytosol)
   Genes: NP_348033.1

36. 3,5-cyclic-nucleotide phosphodiesterase (CDGUNPD)
   H2O + Cyclic diguanosine monophosphate → H+ + 5-Phosphoguanylyl(3->5)guanosine  (cytosol)
   Genes: NP_347115.1 or NP_347268.1 or NP_347489.1 or NP_349022.1 or NP_349441.1 or NP_349620.1 or NP_349845.1 or NP_350000.1

37. Beta-fructofuranosidase (FFSD), EC 3.2.1.26
   H2O + Sucrose 6-phosphate → D-Fructose + D-Glucose 6-phosphate  (cytosol)
   Genes: NP_347065.1 or NP_348011.1

38. Fructose-1-phosphate kinase (FRUK), EC 2.7.1.56
   ATP + D-Fructose 1-phosphate → ADP + D-Fructose 1,6-bisphosphate + H+  (cytosol)
   Genes: NP_346873.1

39. Fructoselysine 3-epimerase (FRULYSE)
   Psicoselysine ⇌ Fructoselysine  (cytosol)
   Genes: NP_350085.1

40. Fructoselysine Kinase (FRULYSK)
   ATP + Fructoselysine → ADP + Fructoselysine Phosphate + H+  (cytosol)
   Genes: NP_350084.1

41. A-galactosidase (melibiose) (GALS3), EC 3.2.1.22
   H2O + Melibiose → D-Galactose + D-Glucose  (cytosol)
   Genes: NP_348869.1 or NP_349293.1

42. Galactokinase (GALKr), EC 2.7.1.6
   ATP + D-Galactose ⇌ ADP + Alpha-D-Galactose 1-phosphate + H+  (cytosol)
   Genes: NP_349561.1 or NP_349655.1

43. Glucuronate isomerase (D-glucuronate) (GUI1), EC 5.3.1.12
   D-Glucuronate ⇌ D-Fructuronate  (cytosol)
   Genes: NP_347329.1

44. Mannonate oxidoreductase (MANAO), EC 1.1.1.57
   D-Mannonate + NAD+ ⇌ D-Fructuronate + H+ + NADH  (cytosol)

45. Glucuronate isomerase (D-galacturonate) (GUI2), EC 5.3.1.12
   D-Galacturonate ⇌ D-Tagaturonate  (cytosol)
   Genes: NP_347329.1

46. Tagaturonate reductase (TAGURr), EC 1.1.1.58
   D-Altronate + NAD+ ⇌ H+ + NADH + D-Tagaturonate  (cytosol)
   Genes: NP_347332.1

47. Hydroxypyruvate reductase (NADH) (HPYRRx), EC 1.1.1.81
   H+ + Hydroxypyruvate + NADH → (R)-Glycerate + NAD+  (cytosol)
   Genes: NP_349547.1

48. Acetyl-CoA:hexanoate-CoA transferase (HXCT), EC 2.8.3.8
   Acetyl-CoA + Hexanoate (n-C6:0) → Acetate + Hexanoyl-CoA (n-C6:0CoA)  (cytosol)
   Genes: NP_149326.1 and NP_149327.1

49. Ketoinositol reductase (INOSR)
   Myo-Inositol + NADP+ ⇌ H+ + NADPH + 2-Inosose  (cytosol)
   Genes: NP_348108.1 or NP_349990.1

50. B-galactosidase (LACZ), EC 3.2.1.23
   H2O + Lactose → D-Galactose + D-Glucose  (cytosol)
   Genes: NP_347709.1

51. B-galactosidase (LACZpp), EC 3.2.1.23
   H2O + Lactose → D-Galactose + D-Glucose  (periplasm)
   Genes: NP_347709.1

52. Lactaldehyde dehydrogenase (LCADi), EC 1.2.1.22
   H2O + L-Lactaldehyde + NAD+ → 2 H+ + L-Lactate + NADH  (cytosol)
   Genes: NP_350239.1

53. Lacaldehyde reductase (S-propane-1,2-diol forming) (LCARS), EC 1.1.1.77
   H+ + L-Lactaldehyde + NADH ⇌ (S)-Propane-1,2-diol + NAD+  (cytosol)
   Genes: NP_348201.1

54. Maltodextrin glucosidase (maltoheptaose) (MLTG5), EC 3.2.1.20
   H2O + Maltoheptaose → D-Glucose + Maltohexaose  (cytosol)
   Genes: NP_348869.1 or NP_349293.1

55. Maltodextrin glucosidase (maltohexaose) (MLTG4), EC 3.2.1.20
   H2O + Maltohexaose → D-Glucose + Maltopentaose  (cytosol)
   Genes: NP_348869.1 or NP_349293.1

56. Maltodextrin glucosidase (maltopentaose) (MLTG3), EC 3.2.1.74
   H2O + Maltopentaose → D-Glucose + Maltotetraose  (cytosol)
   Genes: NP_348869.1 or NP_349293.1

57. Maltodextrin glucosidase (maltotetraose) (MLTG2)
   H2O + Maltotetraose → D-Glucose + Maltotriose  (cytosol)
   Genes: NP_348869.1 or NP_349293.1

58. Maltodextrin glucosidase (maltotriose) (MLTG1), EC 3.2.1.20
   H2O + Maltotriose → D-Glucose + Maltose  (cytosol)
   Genes: NP_348869.1 or NP_349293.1

59. D-mannonate hydrolyase (MNNH), EC 4.2.1.8
   D-Mannonate → 2-Dehydro-3-deoxy-D-gluconate + H2O  (cytosol)
   Genes: NP_347960.1

60. 2-Oxobutanoate formate lyase (OBTFL), EC 2.3.1.54
   2-Oxobutanoate + CoA → Formate + Propanoyl-CoA  (cytosol)
   Genes: NP_347616.1 and NP_347617.1

61. Pyruvate synthase (POR3b)
   2-Oxobutanoate + CoA + Ferredoxin (oxidized form 4:2) ⇌ CO2 + H+ + Propanoyl-CoA + Ferredoxin (reduced form 4:2)  (cytosol)

62. 3-methyl-2-oxobutanoate dehydrogenase (ferredoxin) (VOR2b)
   3-Methyl-2-oxobutanoate + CoA + Ferredoxin (oxidized form 4:2) ⇌ CO2 + H+ + Isobutyryl-CoA + Ferredoxin (reduced form 4:2)  (cytosol)

63. Phosphate acetyltransferase (PTA2), EC 2.3.1.8
   Phosphate + Propanoyl-CoA → CoA + Propanoyl phosphate  (cytosol)
   Genes: NP_348368.1

64. Propionate kinase (PPAKr), EC 2.7.2.15
   ADP + Propanoyl phosphate ⇌ ATP + Propionate (n-C3:0)  (cytosol)
   Genes: NP_348369.1

65. Acetate-CoA ligase (ADP-forming) (ACCOAL), EC 6.2.1.13
   ATP + CoA + Propionate (n-C3:0) → ADP + Phosphate + Propanoyl-CoA  (cytosol)

66. 3-oxoacid CoA-transferase (Succinyl-CoA: 3-methylbutanoate) (OCOAT2r)
   Succinyl-CoA + 3-Methylbutanoic acid ⇌ Succinate + Isovaleryl-CoA  (cytosol)

67. Phosphofructokinase (PFK_2), EC 2.7.1.56
   ATP + D-Tagatose 6-phosphate → ADP + H+ + D-Tagatose 1,6-biphosphate  (cytosol)
   Genes: NP_347157.1 or NP_349553.1

68. Phosphoglycolate phosphatase (PGLYCP), EC 3.1.3.18
   2-Phosphoglycolate + H2O → Glycolate + Phosphate  (cytosol)
   Genes: NP_347058.1 or NP_347269.1 or NP_349110.1 or YP_008920786.1

69. Phosphomannomutase (PMANM), EC 5.4.2.8
   D-Mannose 1-phosphate ⇌ D-Mannose 6-phosphate  (cytosol)
   Genes: NP_348953.1 or NP_349582.1

70. Mannose 6-phosphate phosphatase (MN6PP)
   H2O + D-Mannose 6-phosphate → D-Mannose + Phosphate  (cytosol)
   Genes: NP_347161.1

71. Hexokinase (D-mannose:ATP) (HEX4), EC 2.7.1.7
   ATP + D-Mannose → ADP + H+ + D-Mannose 6-phosphate  (cytosol)

72. Phosphopentomutase (PPM), EC 5.4.2, 5.4.2.2, 5.4.2.7
   Alpha-D-Ribose 1-phosphate ⇌ Alpha-D-Ribose 5-phosphate  (cytosol)
   Genes: NP_348684.1

73. Ribose 5-phosphate phosphatase (R5PP)
   H2O + Alpha-D-Ribose 5-phosphate → Phosphate + D-Ribose  (cytosol)
   Genes: NP_347161.1

74. Phosphopentomutase 2 (deoxyribose) (PPM2), EC 5.4.2.7
   2-Deoxy-D-ribose 1-phosphate ⇌ 2-Deoxy-D-ribose 5-phosphate  (cytosol)
   Genes: NP_348684.1

75. Deoxyribose-phosphate aldolase (DRPA), EC 4.1.2.4
   2-Deoxy-D-ribose 5-phosphate → Acetaldehyde + Glyceraldehyde 3-phosphate  (cytosol)
   Genes: NP_348172.1

76. Aldehyde dehydrogenase (acetaldehyde, NAD) (ALDD2x), EC 1.2.1.5
   Acetaldehyde + H2O + NAD+ → Acetate + 2 H+ + NADH  (cytosol)
   Genes: NP_350239.1

77. Sucrose hydrolyzing enzyme (SUCR), EC 3.2.1.48
   H2O + Sucrose → D-Fructose + D-Glucose  (cytosol)
   Genes: NP_347065.1 or NP_348011.1

78. UDPglucose 4-epimerase (UDPG4E), EC 5.1.3.2
   UDPglucose ⇌ UDPgalactose  (cytosol)
   Genes: NP_348057.1 or NP_348811.1 or NP_348950.1

79. Xylose isomerase (XYLI1), EC 5.3.1.5
   D-Xylose ⇌ D-Xylulose  (cytosol)

80. Xylulokinase (XYLK), EC 2.7.1.17
   ATP + D-Xylulose → ADP + H+ + D-Xylulose 5-phosphate  (cytosol)
   Genes: NP_349219.1

Genes: NP_346980.1, NP_349214.1, NP_348033.1, NP_149326.1, NP_149327.1, NP_346817.1, NP_346830.1, NP_149223.1, NP_149199.1, NP_350239.1, NP_347333.1, NP_347723.1, NP_348461.1, NP_347970.1, NP_347016.1, NP_347115.1, NP_347268.1, NP_347489.1, NP_349022.1, NP_349441.1, NP_349620.1, NP_349845.1, NP_350000.1, NP_347035.1, NP_349291.1, NP_348172.1, NP_347161.1, NP_347065.1, NP_348011.1, NP_346873.1, NP_350087.1, NP_350085.1, NP_350084.1, NP_348338.1, NP_346829.1, NP_349561.1, NP_349655.1, NP_348869.1, NP_349293.1, NP_347950.1, NP_347329.1, NP_347064.1, NP_348150.1, NP_349547.1, NP_348108.1, NP_349990.1, NP_347709.1, NP_348201.1, NP_346801.1, NP_349520.1, NP_349582.1, NP_349658.1, NP_347960.1, NP_347616.1, NP_347617.1, NP_347157.1, NP_349553.1, NP_347058.1, NP_347269.1, NP_349110.1, YP_008920786.1, NP_347349.1, NP_347491.1, NP_348953.1, NP_348369.1, NP_348684.1, NP_348368.1, NP_347972.1, NP_347969.1, NP_347332.1, NP_348057.1, NP_348811.1, NP_348950.1, NP_349219.1